phaeogem Ectocarpus sp6 SP: 4-amino-2-methyl-5-diphosphomethylpyrimidine biosynthesis II
Organism: Ectocarpus
5 reactions and 11 genes.

1. ATP:pyridoxal 5'-phosphotransferase (PNKIN-RXN)
   ATP + pyridoxine -> H+ + ADP + pyridoxine 5'-phosphate  (cytosol)
   Genes: Ecto_sp6_S_contig29_8595_1

2. Pyridoxine 5-phosphate:oxygen oxidoreductase (deaminating) (PNPOXI-RXN)
   dioxygen + pyridoxine 5'-phosphate -> hydrogen peroxide + pyridoxal 5'-phosphate  (cytosol)
   Genes: (Ecto_sp6_S_contig41_11983_1) or (Ecto_sp6_S_contig61_14929_1) or (Ecto_sp6_S_contig21_6628_1) or (Ecto_sp6_S_contig118_1876_1) or (Ecto_sp6_S_contig97_18730_1) or (Ecto_sp6_S_contig41_11983_1 and Ecto_sp6_S_contig61_14929_1) or (Ecto_sp6_S_contig66_15501_1)

3. Pyridoxine:NADP+ 4-oxidoreductase (PYRIDOXINE-4-DEHYDROGENASE-RXN)
   NADP+ + pyridoxine <-> H+ + NADPH + pyridoxal  (cytosol)
   Genes: (Ecto_sp6_S_contig14_3580_1) or (Ecto_sp6_S_contig9_18177_1)

4. ATP:pyridoxal 5'-phosphotransferase (PYRIDOXKIN-RXN)
   pyridoxal + ATP -> pyridoxal 5'-phosphate + H+ + ADP  (cytosol)
   Genes: Ecto_sp6_S_contig29_8595_1

5. ATP:4-amino-2-methyl-5-phosphomethylpyrimidine phosphotransferase (PYRIMSYN3-RXN)
   4-amino-2-methyl-5-(phosphooxymethyl)pyrimidine + ATP -> 4-amino-2-methyl-5-(diphosphooxymethyl)pyrimidine + ADP  (cytosol)
   Genes: (Ecto_sp6_S_contig121_2268_1) or (Ecto_sp6_S_contig33_9891_1)

Genes: Ecto_sp6_S_contig29_8595_1, Ecto_sp6_S_contig41_11983_1, Ecto_sp6_S_contig61_14929_1, Ecto_sp6_S_contig21_6628_1, Ecto_sp6_S_contig118_1876_1, Ecto_sp6_S_contig97_18730_1, Ecto_sp6_S_contig66_15501_1, Ecto_sp6_S_contig14_3580_1, Ecto_sp6_S_contig9_18177_1, Ecto_sp6_S_contig121_2268_1, Ecto_sp6_S_contig33_9891_1